Protein assembly in Homo sapiens
Subsystem of blankName (saracardoso/Metabolic_Models), a genome-scale metabolic model of Homo sapiens. It holds 24 reactions and 13 genes.

1. MAR05151
   1827 ATP + 13 glycyl-tRNA(gly) + 1828 H2O + 63 L-alanyl-tRNA(ala) + 27 L-arginyl-tRNA(arg) + 17 L-asparaginyl-tRNA(asn) + 36 L-aspartyl-tRNA(asp) + 35 L-cysteinyl-tRNA(cys) + 20 L-glutaminyl-tRNA(gln) + 62 L-glutamyl-tRNA(glu) + 16 L-histidyl-tRNA(his) + 9 L-isoleucyl-tRNA(ile) + 64 L-leucyl-tRNA(leu) + 60 L-lysyl-tRNA(lys) + 7 L-methionyl-tRNA(met) + 35 L-phenylalanyl-tRNA(phe) + 24 L-prolyl-tRNA(pro) + 28 L-seryl-tRNA(ser) + 29 L-threonyl-tRNA(thr) + 2 L-tryptophanyl-tRNA(trp) + 19 L-tyrosyl-tRNA(tyr) + 43 L-valyl-tRNA(val) → 1827 ADP + albumin + 2425 H+ + 1827 Pi + 63 tRNA(ala) + 27 tRNA(arg) + 17 tRNA(asn) + 36 tRNA(asp) + 35 tRNA(cys) + 20 tRNA(gln) + 62 tRNA(glu) + 13 tRNA(gly) + 16 tRNA(his) + 9 tRNA(ile) + 64 tRNA(leu) + 60 tRNA(lys) + 7 tRNA(met) + 35 tRNA(phe) + 24 tRNA(pro) + 28 tRNA(ser) + 29 tRNA(thr) + 2 tRNA(trp) + 19 tRNA(tyr) + 43 tRNA(val)  (cytosol)
   Genes: ALB Closed in the default model.

2. MAR05152
   1269 ATP + 16 glycyl-tRNA(gly) + 1270 H2O + 34 L-alanyl-tRNA(ala) + 16 L-arginyl-tRNA(arg) + 19 L-asparaginyl-tRNA(asn) + 25 L-aspartyl-tRNA(asp) + 3 L-cysteinyl-tRNA(cys) + 17 L-glutaminyl-tRNA(gln) + 29 L-glutamyl-tRNA(glu) + 9 L-histidyl-tRNA(his) + 20 L-isoleucyl-tRNA(ile) + 59 L-leucyl-tRNA(leu) + 26 L-lysyl-tRNA(lys) + 14 L-methionyl-tRNA(met) + 25 L-phenylalanyl-tRNA(phe) + 16 L-prolyl-tRNA(pro) + 30 L-seryl-tRNA(ser) + 29 L-threonyl-tRNA(thr) + 3 L-tryptophanyl-tRNA(trp) + 9 L-tyrosyl-tRNA(tyr) + 24 L-valyl-tRNA(val) → 1269 ADP + antichymotrypsin + 1680 H+ + 1269 Pi + 34 tRNA(ala) + 16 tRNA(arg) + 19 tRNA(asn) + 25 tRNA(asp) + 3 tRNA(cys) + 17 tRNA(gln) + 29 tRNA(glu) + 16 tRNA(gly) + 9 tRNA(his) + 20 tRNA(ile) + 59 tRNA(leu) + 26 tRNA(lys) + 14 tRNA(met) + 25 tRNA(phe) + 16 tRNA(pro) + 30 tRNA(ser) + 29 tRNA(thr) + 3 tRNA(trp) + 9 tRNA(tyr) + 24 tRNA(val)  (cytosol)
   Genes: SERPINA3 Closed in the default model.

3. MAR05153
   1254 ATP + 24 glycyl-tRNA(gly) + 1255 H2O + 26 L-alanyl-tRNA(ala) + 7 L-arginyl-tRNA(arg) + 19 L-asparaginyl-tRNA(asn) + 24 L-aspartyl-tRNA(asp) + 3 L-cysteinyl-tRNA(cys) + 18 L-glutaminyl-tRNA(gln) + 32 L-glutamyl-tRNA(glu) + 13 L-histidyl-tRNA(his) + 20 L-isoleucyl-tRNA(ile) + 51 L-leucyl-tRNA(leu) + 34 L-lysyl-tRNA(lys) + 10 L-methionyl-tRNA(met) + 27 L-phenylalanyl-tRNA(phe) + 19 L-prolyl-tRNA(pro) + 25 L-seryl-tRNA(ser) + 30 L-threonyl-tRNA(thr) + 3 L-tryptophanyl-tRNA(trp) + 6 L-tyrosyl-tRNA(tyr) + 27 L-valyl-tRNA(val) → 1254 ADP + antitrypsin + 1657 H+ + 1254 Pi + 26 tRNA(ala) + 7 tRNA(arg) + 19 tRNA(asn) + 24 tRNA(asp) + 3 tRNA(cys) + 18 tRNA(gln) + 32 tRNA(glu) + 24 tRNA(gly) + 13 tRNA(his) + 20 tRNA(ile) + 51 tRNA(leu) + 34 tRNA(lys) + 10 tRNA(met) + 27 tRNA(phe) + 19 tRNA(pro) + 25 tRNA(ser) + 30 tRNA(thr) + 3 tRNA(trp) + 6 tRNA(tyr) + 27 tRNA(val)  (cytosol)
   Genes: SERPINA1 Closed in the default model.

4. MAR05154
   13683 ATP + 207 glycyl-tRNA(gly) + 13684 H2O + 275 L-alanyl-tRNA(ala) + 150 L-arginyl-tRNA(arg) + 247 L-asparaginyl-tRNA(asn) + 233 L-aspartyl-tRNA(asp) + 25 L-cysteinyl-tRNA(cys) + 230 L-glutaminyl-tRNA(gln) + 298 L-glutamyl-tRNA(glu) + 115 L-histidyl-tRNA(his) + 285 L-isoleucyl-tRNA(ile) + 533 L-leucyl-tRNA(leu) + 357 L-lysyl-tRNA(lys) + 79 L-methionyl-tRNA(met) + 224 L-phenylalanyl-tRNA(phe) + 171 L-prolyl-tRNA(pro) + 392 L-seryl-tRNA(ser) + 300 L-threonyl-tRNA(thr) + 37 L-tryptophanyl-tRNA(trp) + 151 L-tyrosyl-tRNA(tyr) + 252 L-valyl-tRNA(val) → 13683 ADP + apoB100 + 18220 H+ + 13683 Pi + 275 tRNA(ala) + 150 tRNA(arg) + 247 tRNA(asn) + 233 tRNA(asp) + 25 tRNA(cys) + 230 tRNA(gln) + 298 tRNA(glu) + 207 tRNA(gly) + 115 tRNA(his) + 285 tRNA(ile) + 533 tRNA(leu) + 357 tRNA(lys) + 79 tRNA(met) + 224 tRNA(phe) + 171 tRNA(pro) + 392 tRNA(ser) + 300 tRNA(thr) + 37 tRNA(trp) + 151 tRNA(tyr) + 252 tRNA(val)  (cytosol)
   Genes: APOB Closed in the default model.

5. MAR05155
   372 ATP + 6 glycyl-tRNA(gly) + 373 H2O + 11 L-alanyl-tRNA(ala) + 9 L-arginyl-tRNA(arg) + L-asparaginyl-tRNA(asn) + 8 L-aspartyl-tRNA(asp) + 2 L-cysteinyl-tRNA(cys) + 7 L-glutaminyl-tRNA(gln) + 5 L-glutamyl-tRNA(glu) + L-histidyl-tRNA(his) + 4 L-isoleucyl-tRNA(ile) + 20 L-leucyl-tRNA(leu) + 4 L-lysyl-tRNA(lys) + 5 L-methionyl-tRNA(met) + 3 L-phenylalanyl-tRNA(phe) + 9 L-prolyl-tRNA(pro) + 8 L-seryl-tRNA(ser) + 6 L-threonyl-tRNA(thr) + 4 L-tyrosyl-tRNA(tyr) + 11 L-valyl-tRNA(val) → 372 ADP + apo-[ACP] + 496 H+ + 372 Pi + 11 tRNA(ala) + 9 tRNA(arg) + tRNA(asn) + 8 tRNA(asp) + 2 tRNA(cys) + 7 tRNA(gln) + 5 tRNA(glu) + 6 tRNA(gly) + tRNA(his) + 4 tRNA(ile) + 20 tRNA(leu) + 4 tRNA(lys) + 5 tRNA(met) + 3 tRNA(phe) + 9 tRNA(pro) + 8 tRNA(ser) + 6 tRNA(thr) + 4 tRNA(tyr) + 11 tRNA(val)  (cytosol) Closed in the default model.

6. MAR05156
   261 ATP + 3 glycyl-tRNA(gly) + 262 H2O + 3 L-alanyl-tRNA(ala) + L-arginyl-tRNA(arg) + L-asparaginyl-tRNA(asn) + 13 L-aspartyl-tRNA(asp) + L-cysteinyl-tRNA(cys) + 3 L-glutaminyl-tRNA(gln) + 9 L-glutamyl-tRNA(glu) + L-histidyl-tRNA(his) + 8 L-isoleucyl-tRNA(ile) + 10 L-leucyl-tRNA(leu) + 7 L-lysyl-tRNA(lys) + 5 L-methionyl-tRNA(met) + 3 L-phenylalanyl-tRNA(phe) + 5 L-prolyl-tRNA(pro) + 3 L-seryl-tRNA(ser) + L-threonyl-tRNA(thr) + 4 L-tyrosyl-tRNA(tyr) + 6 L-valyl-tRNA(val) → 261 ADP + 334 H+ + mitoApo-[ACP] + 261 Pi + 3 tRNA(ala) + tRNA(arg) + tRNA(asn) + 13 tRNA(asp) + tRNA(cys) + 3 tRNA(gln) + 9 tRNA(glu) + 3 tRNA(gly) + tRNA(his) + 8 tRNA(ile) + 10 tRNA(leu) + 7 tRNA(lys) + 5 tRNA(met) + 3 tRNA(phe) + 5 tRNA(pro) + 3 tRNA(ser) + tRNA(thr) + 4 tRNA(tyr) + 6 tRNA(val)  (cytosol) Closed in the default model.

7. MAR05157
   249 ATP + 3 glycyl-tRNA(gly) + 250 H2O + 5 L-alanyl-tRNA(ala) + 4 L-arginyl-tRNA(arg) + L-asparaginyl-tRNA(asn) + 4 L-aspartyl-tRNA(asp) + 3 L-glutaminyl-tRNA(gln) + 8 L-glutamyl-tRNA(glu) + 4 L-isoleucyl-tRNA(ile) + 12 L-leucyl-tRNA(leu) + 9 L-lysyl-tRNA(lys) + 2 L-methionyl-tRNA(met) + 4 L-phenylalanyl-tRNA(phe) + 4 L-prolyl-tRNA(pro) + 9 L-seryl-tRNA(ser) + 3 L-threonyl-tRNA(thr) + L-tryptophanyl-tRNA(trp) + 7 L-valyl-tRNA(val) → 249 ADP + apoC1 + 333 H+ + 249 Pi + 5 tRNA(ala) + 4 tRNA(arg) + tRNA(asn) + 4 tRNA(asp) + 3 tRNA(gln) + 8 tRNA(glu) + 3 tRNA(gly) + 4 tRNA(ile) + 12 tRNA(leu) + 9 tRNA(lys) + 2 tRNA(met) + 4 tRNA(phe) + 4 tRNA(pro) + 9 tRNA(ser) + 3 tRNA(thr) + tRNA(trp) + 7 tRNA(val)  (cytosol)
   Genes: APOC1 Closed in the default model.

8. MAR05158
   303 ATP + 5 glycyl-tRNA(gly) + 304 H2O + 7 L-alanyl-tRNA(ala) + 2 L-arginyl-tRNA(arg) + L-asparaginyl-tRNA(asn) + 4 L-aspartyl-tRNA(asp) + 8 L-glutaminyl-tRNA(gln) + 8 L-glutamyl-tRNA(glu) + L-isoleucyl-tRNA(ile) + 15 L-leucyl-tRNA(leu) + 6 L-lysyl-tRNA(lys) + 3 L-methionyl-tRNA(met) + 4 L-phenylalanyl-tRNA(phe) + 5 L-prolyl-tRNA(pro) + 9 L-seryl-tRNA(ser) + 10 L-threonyl-tRNA(thr) + L-tryptophanyl-tRNA(trp) + 5 L-tyrosyl-tRNA(tyr) + 7 L-valyl-tRNA(val) → 303 ADP + apoC2 + 400 H+ + 303 Pi + 7 tRNA(ala) + 2 tRNA(arg) + tRNA(asn) + 4 tRNA(asp) + 8 tRNA(gln) + 8 tRNA(glu) + 5 tRNA(gly) + tRNA(ile) + 15 tRNA(leu) + 6 tRNA(lys) + 3 tRNA(met) + 4 tRNA(phe) + 5 tRNA(pro) + 9 tRNA(ser) + 10 tRNA(thr) + tRNA(trp) + 5 tRNA(tyr) + 7 tRNA(val)  (cytosol)
   Genes: APOC2 Closed in the default model.

9. MAR05159
   297 ATP + 3 glycyl-tRNA(gly) + 298 H2O + 15 L-alanyl-tRNA(ala) + 4 L-arginyl-tRNA(arg) + 7 L-aspartyl-tRNA(asp) + 6 L-glutaminyl-tRNA(gln) + 5 L-glutamyl-tRNA(glu) + L-histidyl-tRNA(his) + 11 L-leucyl-tRNA(leu) + 6 L-lysyl-tRNA(lys) + 3 L-methionyl-tRNA(met) + 4 L-phenylalanyl-tRNA(phe) + 3 L-prolyl-tRNA(pro) + 12 L-seryl-tRNA(ser) + 5 L-threonyl-tRNA(thr) + 3 L-tryptophanyl-tRNA(trp) + 2 L-tyrosyl-tRNA(tyr) + 9 L-valyl-tRNA(val) → 297 ADP + apoC3 + 394 H+ + 297 Pi + 15 tRNA(ala) + 4 tRNA(arg) + 7 tRNA(asp) + 6 tRNA(gln) + 5 tRNA(glu) + 3 tRNA(gly) + tRNA(his) + 11 tRNA(leu) + 6 tRNA(lys) + 3 tRNA(met) + 4 tRNA(phe) + 3 tRNA(pro) + 12 tRNA(ser) + 5 tRNA(thr) + 3 tRNA(trp) + 2 tRNA(tyr) + 9 tRNA(val)  (cytosol)
   Genes: APOC3 Closed in the default model.

10. MAR05160
   8022 ATP + 262 glycyl-tRNA(gly) + 8023 H2O + 134 L-alanyl-tRNA(ala) + 134 L-arginyl-tRNA(arg) + 138 L-asparaginyl-tRNA(asn) + 176 L-aspartyl-tRNA(asp) + 48 L-cysteinyl-tRNA(cys) + 110 L-glutaminyl-tRNA(gln) + 186 L-glutamyl-tRNA(glu) + 62 L-histidyl-tRNA(his) + 104 L-isoleucyl-tRNA(ile) + 166 L-leucyl-tRNA(leu) + 154 L-lysyl-tRNA(lys) + 48 L-methionyl-tRNA(met) + 98 L-phenylalanyl-tRNA(phe) + 114 L-prolyl-tRNA(pro) + 278 L-seryl-tRNA(ser) + 182 L-threonyl-tRNA(thr) + 60 L-tryptophanyl-tRNA(trp) + 98 L-tyrosyl-tRNA(tyr) + 122 L-valyl-tRNA(val) → 8022 ADP + fibrinogen + 10622 H+ + 8022 Pi + 134 tRNA(ala) + 134 tRNA(arg) + 138 tRNA(asn) + 176 tRNA(asp) + 48 tRNA(cys) + 110 tRNA(gln) + 186 tRNA(glu) + 262 tRNA(gly) + 62 tRNA(his) + 104 tRNA(ile) + 166 tRNA(leu) + 154 tRNA(lys) + 48 tRNA(met) + 98 tRNA(phe) + 114 tRNA(pro) + 278 tRNA(ser) + 182 tRNA(thr) + 60 tRNA(trp) + 98 tRNA(tyr) + 122 tRNA(val)  (cytosol)
   Genes: FGA Closed in the default model.

11. MAR05161
   1218 ATP + 31 glycyl-tRNA(gly) + 1219 H2O + 30 L-alanyl-tRNA(ala) + 9 L-arginyl-tRNA(arg) + 21 L-asparaginyl-tRNA(asn) + 25 L-aspartyl-tRNA(asp) + 12 L-cysteinyl-tRNA(cys) + 17 L-glutaminyl-tRNA(gln) + 25 L-glutamyl-tRNA(glu) + 13 L-histidyl-tRNA(his) + 18 L-isoleucyl-tRNA(ile) + 31 L-leucyl-tRNA(leu) + 35 L-lysyl-tRNA(lys) + 5 L-methionyl-tRNA(met) + 8 L-phenylalanyl-tRNA(phe) + 21 L-prolyl-tRNA(pro) + 18 L-seryl-tRNA(ser) + 22 L-threonyl-tRNA(thr) + 8 L-tryptophanyl-tRNA(trp) + 21 L-tyrosyl-tRNA(tyr) + 36 L-valyl-tRNA(val) → 1218 ADP + 1618 H+ + haptoglobin + 1218 Pi + 30 tRNA(ala) + 9 tRNA(arg) + 21 tRNA(asn) + 25 tRNA(asp) + 12 tRNA(cys) + 17 tRNA(gln) + 25 tRNA(glu) + 31 tRNA(gly) + 13 tRNA(his) + 18 tRNA(ile) + 31 tRNA(leu) + 35 tRNA(lys) + 5 tRNA(met) + 8 tRNA(phe) + 21 tRNA(pro) + 18 tRNA(ser) + 22 tRNA(thr) + 8 tRNA(trp) + 21 tRNA(tyr) + 36 tRNA(val)  (cytosol) Closed in the default model.

12. MAR05162
   2430 ATP + 62 glycyl-tRNA(gly) + 2431 H2O + 37 L-alanyl-tRNA(ala) + 42 L-arginyl-tRNA(arg) + 40 L-asparaginyl-tRNA(asn) + 36 L-aspartyl-tRNA(asp) + 48 L-cysteinyl-tRNA(cys) + 31 L-glutaminyl-tRNA(gln) + 56 L-glutamyl-tRNA(glu) + 24 L-histidyl-tRNA(his) + 22 L-isoleucyl-tRNA(ile) + 48 L-leucyl-tRNA(leu) + 49 L-lysyl-tRNA(lys) + 11 L-methionyl-tRNA(met) + 21 L-phenylalanyl-tRNA(phe) + 69 L-prolyl-tRNA(pro) + 56 L-seryl-tRNA(ser) + 61 L-threonyl-tRNA(thr) + 19 L-tryptophanyl-tRNA(trp) + 30 L-tyrosyl-tRNA(tyr) + 48 L-valyl-tRNA(val) → 2430 ADP + 3239 H+ + 2430 Pi + plasminogen + 37 tRNA(ala) + 42 tRNA(arg) + 40 tRNA(asn) + 36 tRNA(asp) + 48 tRNA(cys) + 31 tRNA(gln) + 56 tRNA(glu) + 62 tRNA(gly) + 24 tRNA(his) + 22 tRNA(ile) + 48 tRNA(leu) + 49 tRNA(lys) + 11 tRNA(met) + 21 tRNA(phe) + 69 tRNA(pro) + 56 tRNA(ser) + 61 tRNA(thr) + 19 tRNA(trp) + 30 tRNA(tyr) + 48 tRNA(val)  (cytosol)
   Genes: PLG Closed in the default model.

13. MAR05163
   1866 ATP + 49 glycyl-tRNA(gly) + 1867 H2O + 42 L-alanyl-tRNA(ala) + 44 L-arginyl-tRNA(arg) + 25 L-asparaginyl-tRNA(asn) + 35 L-aspartyl-tRNA(asp) + 26 L-cysteinyl-tRNA(cys) + 26 L-glutaminyl-tRNA(gln) + 51 L-glutamyl-tRNA(glu) + 13 L-histidyl-tRNA(his) + 22 L-isoleucyl-tRNA(ile) + 51 L-leucyl-tRNA(leu) + 29 L-lysyl-tRNA(lys) + 9 L-methionyl-tRNA(met) + 21 L-phenylalanyl-tRNA(phe) + 33 L-prolyl-tRNA(pro) + 38 L-seryl-tRNA(ser) + 36 L-threonyl-tRNA(thr) + 14 L-tryptophanyl-tRNA(trp) + 21 L-tyrosyl-tRNA(tyr) + 37 L-valyl-tRNA(val) → 1866 ADP + 2475 H+ + 1866 Pi + prothrombin + 42 tRNA(ala) + 44 tRNA(arg) + 25 tRNA(asn) + 35 tRNA(asp) + 26 tRNA(cys) + 26 tRNA(gln) + 51 tRNA(glu) + 49 tRNA(gly) + 13 tRNA(his) + 22 tRNA(ile) + 51 tRNA(leu) + 29 tRNA(lys) + 9 tRNA(met) + 21 tRNA(phe) + 33 tRNA(pro) + 38 tRNA(ser) + 36 tRNA(thr) + 14 tRNA(trp) + 21 tRNA(tyr) + 37 tRNA(val)  (cytosol)
   Genes: F2 Closed in the default model.

14. MAR05164
   2094 ATP + 52 glycyl-tRNA(gly) + 2095 H2O + 61 L-alanyl-tRNA(ala) + 27 L-arginyl-tRNA(arg) + 34 L-asparaginyl-tRNA(asn) + 45 L-aspartyl-tRNA(asp) + 40 L-cysteinyl-tRNA(cys) + 17 L-glutaminyl-tRNA(gln) + 42 L-glutamyl-tRNA(glu) + 19 L-histidyl-tRNA(his) + 15 L-isoleucyl-tRNA(ile) + 65 L-leucyl-tRNA(leu) + 58 L-lysyl-tRNA(lys) + 10 L-methionyl-tRNA(met) + 28 L-phenylalanyl-tRNA(phe) + 32 L-prolyl-tRNA(pro) + 41 L-seryl-tRNA(ser) + 30 L-threonyl-tRNA(thr) + 8 L-tryptophanyl-tRNA(trp) + 26 L-tyrosyl-tRNA(tyr) + 48 L-valyl-tRNA(val) → MAM00186c + 2094 ADP + 2790 H+ + 2094 Pi + 61 tRNA(ala) + 27 tRNA(arg) + 34 tRNA(asn) + 45 tRNA(asp) + 40 tRNA(cys) + 17 tRNA(gln) + 42 tRNA(glu) + 52 tRNA(gly) + 19 tRNA(his) + 15 tRNA(ile) + 65 tRNA(leu) + 58 tRNA(lys) + 10 tRNA(met) + 28 tRNA(phe) + 32 tRNA(pro) + 41 tRNA(ser) + 30 tRNA(thr) + 8 tRNA(trp) + 26 tRNA(tyr) + 48 tRNA(val)  (cytosol)
   Genes: TFRC Closed in the default model.

15. MAR05165
   951 ATP + 18 glycyl-tRNA(gly) + 952 H2O + 39 L-alanyl-tRNA(ala) + 34 L-arginyl-tRNA(arg) + L-asparaginyl-tRNA(asn) + 11 L-aspartyl-tRNA(asp) + 2 L-cysteinyl-tRNA(cys) + 32 L-glutaminyl-tRNA(gln) + 40 L-glutamyl-tRNA(glu) + 2 L-histidyl-tRNA(his) + 2 L-isoleucyl-tRNA(ile) + 41 L-leucyl-tRNA(leu) + 13 L-lysyl-tRNA(lys) + 8 L-methionyl-tRNA(met) + 4 L-phenylalanyl-tRNA(phe) + 8 L-prolyl-tRNA(pro) + 14 L-seryl-tRNA(ser) + 12 L-threonyl-tRNA(thr) + 8 L-tryptophanyl-tRNA(trp) + 4 L-tyrosyl-tRNA(tyr) + 24 L-valyl-tRNA(val) → 951 ADP + apoE + 1264 H+ + 951 Pi + 39 tRNA(ala) + 34 tRNA(arg) + tRNA(asn) + 11 tRNA(asp) + 2 tRNA(cys) + 32 tRNA(gln) + 40 tRNA(glu) + 18 tRNA(gly) + 2 tRNA(his) + 2 tRNA(ile) + 41 tRNA(leu) + 13 tRNA(lys) + 8 tRNA(met) + 4 tRNA(phe) + 8 tRNA(pro) + 14 tRNA(ser) + 12 tRNA(thr) + 8 tRNA(trp) + 4 tRNA(tyr) + 24 tRNA(val)  (cytosol)
   Genes: APOE

16. MAR05166, EC 3.4.24.19
   801 ATP + 11 glycyl-tRNA(gly) + 802 H2O + 23 L-alanyl-tRNA(ala) + 17 L-arginyl-tRNA(arg) + 5 L-asparaginyl-tRNA(asn) + 16 L-aspartyl-tRNA(asp) + 19 L-glutaminyl-tRNA(gln) + 30 L-glutamyl-tRNA(glu) + 6 L-histidyl-tRNA(his) + 41 L-leucyl-tRNA(leu) + 22 L-lysyl-tRNA(lys) + 4 L-methionyl-tRNA(met) + 8 L-phenylalanyl-tRNA(phe) + 10 L-prolyl-tRNA(pro) + 16 L-seryl-tRNA(ser) + 12 L-threonyl-tRNA(thr) + 5 L-tryptophanyl-tRNA(trp) + 7 L-tyrosyl-tRNA(tyr) + 15 L-valyl-tRNA(val) → 801 ADP + apoA1 + 1061 H+ + 801 Pi + 23 tRNA(ala) + 17 tRNA(arg) + 5 tRNA(asn) + 16 tRNA(asp) + 19 tRNA(gln) + 30 tRNA(glu) + 11 tRNA(gly) + 6 tRNA(his) + 41 tRNA(leu) + 22 tRNA(lys) + 4 tRNA(met) + 8 tRNA(phe) + 10 tRNA(pro) + 16 tRNA(ser) + 12 tRNA(thr) + 5 tRNA(trp) + 7 tRNA(tyr) + 15 tRNA(val)  (cytosol)
   Genes: BMP1 Closed in the default model.

17. MAR05167
   315 ATP + 5 glycyl-tRNA(gly) + 316 H2O + 8 L-alanyl-tRNA(ala) + 3 L-asparaginyl-tRNA(asn) + 7 L-aspartyl-tRNA(asp) + 5 L-cysteinyl-tRNA(cys) + 5 L-glutaminyl-tRNA(gln) + 10 L-glutamyl-tRNA(glu) + L-histidyl-tRNA(his) + 4 L-isoleucyl-tRNA(ile) + 6 L-leucyl-tRNA(leu) + 12 L-lysyl-tRNA(lys) + 3 L-methionyl-tRNA(met) + 9 L-phenylalanyl-tRNA(phe) + 3 L-prolyl-tRNA(pro) + 7 L-seryl-tRNA(ser) + 4 L-threonyl-tRNA(thr) + L-tryptophanyl-tRNA(trp) + L-tyrosyl-tRNA(tyr) + 11 L-valyl-tRNA(val) → 315 ADP + 415 H+ + 315 Pi + thioredoxin + 8 tRNA(ala) + 3 tRNA(asn) + 7 tRNA(asp) + 5 tRNA(cys) + 5 tRNA(gln) + 10 tRNA(glu) + 5 tRNA(gly) + tRNA(his) + 4 tRNA(ile) + 6 tRNA(leu) + 12 tRNA(lys) + 3 tRNA(met) + 9 tRNA(phe) + 3 tRNA(pro) + 7 tRNA(ser) + 4 tRNA(thr) + tRNA(trp) + tRNA(tyr) + 11 tRNA(val)  (cytosol)
   Evidence: PMID 14702039, 15164053, 16097034, 1874447, 1998498, 2176490, 2785919, 3170595 Closed in the default model.

18. MAR05168
   498 ATP + 10 glycyl-tRNA(gly) + 499 H2O + 11 L-alanyl-tRNA(ala) + 9 L-arginyl-tRNA(arg) + 4 L-asparaginyl-tRNA(asn) + 12 L-aspartyl-tRNA(asp) + 3 L-cysteinyl-tRNA(cys) + 10 L-glutaminyl-tRNA(gln) + 6 L-glutamyl-tRNA(glu) + 3 L-histidyl-tRNA(his) + 9 L-isoleucyl-tRNA(ile) + 15 L-leucyl-tRNA(leu) + 11 L-lysyl-tRNA(lys) + 4 L-methionyl-tRNA(met) + 6 L-phenylalanyl-tRNA(phe) + 12 L-prolyl-tRNA(pro) + 8 L-seryl-tRNA(ser) + 12 L-threonyl-tRNA(thr) + 2 L-tryptophanyl-tRNA(trp) + 2 L-tyrosyl-tRNA(tyr) + 17 L-valyl-tRNA(val) → 498 ADP + 666 H+ + mitothioredoxin + 498 Pi + 11 tRNA(ala) + 9 tRNA(arg) + 4 tRNA(asn) + 12 tRNA(asp) + 3 tRNA(cys) + 10 tRNA(gln) + 6 tRNA(glu) + 10 tRNA(gly) + 3 tRNA(his) + 9 tRNA(ile) + 15 tRNA(leu) + 11 tRNA(lys) + 4 tRNA(met) + 6 tRNA(phe) + 12 tRNA(pro) + 8 tRNA(ser) + 12 tRNA(thr) + 2 tRNA(trp) + 2 tRNA(tyr) + 17 tRNA(val)  (cytosol)
   Evidence: PMID 10591208, 12032145, 12080052, 15461802, 15489334, 16195549 Closed in the default model.

19. MAR05169
   855 ATP + 21 glycyl-tRNA(gly) + 856 H2O + 21 L-alanyl-tRNA(ala) + 20 L-arginyl-tRNA(arg) + 11 L-asparaginyl-tRNA(asn) + 10 L-aspartyl-tRNA(asp) + 5 L-cysteinyl-tRNA(cys) + 17 L-glutaminyl-tRNA(gln) + 22 L-glutamyl-tRNA(glu) + 6 L-histidyl-tRNA(his) + 10 L-isoleucyl-tRNA(ile) + 31 L-leucyl-tRNA(leu) + 19 L-lysyl-tRNA(lys) + 12 L-methionyl-tRNA(met) + 6 L-phenylalanyl-tRNA(phe) + 12 L-prolyl-tRNA(pro) + 20 L-seryl-tRNA(ser) + 12 L-threonyl-tRNA(thr) + 5 L-tryptophanyl-tRNA(trp) + 4 L-tyrosyl-tRNA(tyr) + 21 L-valyl-tRNA(val) → 855 ADP + 1147 H+ + 855 Pi + STAR + 21 tRNA(ala) + 20 tRNA(arg) + 11 tRNA(asn) + 10 tRNA(asp) + 5 tRNA(cys) + 17 tRNA(gln) + 22 tRNA(glu) + 21 tRNA(gly) + 6 tRNA(his) + 10 tRNA(ile) + 31 tRNA(leu) + 19 tRNA(lys) + 12 tRNA(met) + 6 tRNA(phe) + 12 tRNA(pro) + 20 tRNA(ser) + 12 tRNA(thr) + 5 tRNA(trp) + 4 tRNA(tyr) + 21 tRNA(val)  (cytosol) Closed in the default model.

20. MAR05170
   579 ATP + 13 glycyl-tRNA(gly) + 580 H2O + 10 L-alanyl-tRNA(ala) + 4 L-arginyl-tRNA(arg) + 3 L-asparaginyl-tRNA(asn) + 9 L-aspartyl-tRNA(asp) + 8 L-cysteinyl-tRNA(cys) + 4 L-glutaminyl-tRNA(gln) + 11 L-glutamyl-tRNA(glu) + 3 L-histidyl-tRNA(his) + 12 L-isoleucyl-tRNA(ile) + 28 L-leucyl-tRNA(leu) + 11 L-lysyl-tRNA(lys) + 4 L-methionyl-tRNA(met) + 5 L-phenylalanyl-tRNA(phe) + 19 L-prolyl-tRNA(pro) + 20 L-seryl-tRNA(ser) + 10 L-threonyl-tRNA(thr) + 3 L-tryptophanyl-tRNA(trp) + 4 L-tyrosyl-tRNA(tyr) + 12 L-valyl-tRNA(val) → 579 ADP + GM2A + 767 H+ + 579 Pi + 10 tRNA(ala) + 4 tRNA(arg) + 3 tRNA(asn) + 9 tRNA(asp) + 8 tRNA(cys) + 4 tRNA(gln) + 11 tRNA(glu) + 13 tRNA(gly) + 3 tRNA(his) + 12 tRNA(ile) + 28 tRNA(leu) + 11 tRNA(lys) + 4 tRNA(met) + 5 tRNA(phe) + 19 tRNA(pro) + 20 tRNA(ser) + 10 tRNA(thr) + 3 tRNA(trp) + 4 tRNA(tyr) + 12 tRNA(val)  (cytosol) Closed in the default model.

21. MAR05171
   975 ATP + 28 glycyl-tRNA(gly) + 976 H2O + 38 L-alanyl-tRNA(ala) + 23 L-arginyl-tRNA(arg) + 5 L-asparaginyl-tRNA(asn) + 14 L-aspartyl-tRNA(asp) + 6 L-cysteinyl-tRNA(cys) + 7 L-glutaminyl-tRNA(gln) + 15 L-glutamyl-tRNA(glu) + 10 L-histidyl-tRNA(his) + 6 L-isoleucyl-tRNA(ile) + 37 L-leucyl-tRNA(leu) + 14 L-lysyl-tRNA(lys) + 14 L-methionyl-tRNA(met) + 10 L-phenylalanyl-tRNA(phe) + 26 L-prolyl-tRNA(pro) + 25 L-seryl-tRNA(ser) + 10 L-threonyl-tRNA(thr) + 3 L-tryptophanyl-tRNA(trp) + 14 L-tyrosyl-tRNA(tyr) + 20 L-valyl-tRNA(val) → 975 ADP + apocytochrome-C + 1308 H+ + 975 Pi + 38 tRNA(ala) + 23 tRNA(arg) + 5 tRNA(asn) + 14 tRNA(asp) + 6 tRNA(cys) + 7 tRNA(gln) + 15 tRNA(glu) + 28 tRNA(gly) + 10 tRNA(his) + 6 tRNA(ile) + 37 tRNA(leu) + 14 tRNA(lys) + 14 tRNA(met) + 10 tRNA(phe) + 26 tRNA(pro) + 25 tRNA(ser) + 10 tRNA(thr) + 3 tRNA(trp) + 14 tRNA(tyr) + 20 tRNA(val)  (cytosol) Closed in the default model.

22. MAR05172
   1050 ATP + 18 glycyl-tRNA(gly) + 1051 H2O + 22 L-alanyl-tRNA(ala) + 12 L-arginyl-tRNA(arg) + 12 L-asparaginyl-tRNA(asn) + 26 L-aspartyl-tRNA(asp) + 6 L-cysteinyl-tRNA(cys) + 14 L-glutaminyl-tRNA(gln) + 15 L-glutamyl-tRNA(glu) + 9 L-histidyl-tRNA(his) + 12 L-isoleucyl-tRNA(ile) + 39 L-leucyl-tRNA(leu) + 18 L-lysyl-tRNA(lys) + 8 L-methionyl-tRNA(met) + 20 L-phenylalanyl-tRNA(phe) + 15 L-prolyl-tRNA(pro) + 31 L-seryl-tRNA(ser) + 25 L-threonyl-tRNA(thr) + 7 L-tryptophanyl-tRNA(trp) + 13 L-tyrosyl-tRNA(tyr) + 28 L-valyl-tRNA(val) → 1050 ADP + glycogenin + 1389 H+ + 1050 Pi + 22 tRNA(ala) + 12 tRNA(arg) + 12 tRNA(asn) + 26 tRNA(asp) + 6 tRNA(cys) + 14 tRNA(gln) + 15 tRNA(glu) + 18 tRNA(gly) + 9 tRNA(his) + 12 tRNA(ile) + 39 tRNA(leu) + 18 tRNA(lys) + 8 tRNA(met) + 20 tRNA(phe) + 15 tRNA(pro) + 31 tRNA(ser) + 25 tRNA(thr) + 7 tRNA(trp) + 13 tRNA(tyr) + 28 tRNA(val)  (cytosol)
   Evidence: PMID 10395894, 10721716, 15489334, 8602861, 8661012 Closed in the default model.

23. MAR05174
   1425 ATP + 32 glycyl-tRNA(gly) + 1426 H2O + 34 L-alanyl-tRNA(ala) + 22 L-arginyl-tRNA(arg) + 20 L-asparaginyl-tRNA(asn) + 22 L-aspartyl-tRNA(asp) + 10 L-cysteinyl-tRNA(cys) + 13 L-glutaminyl-tRNA(gln) + 31 L-glutamyl-tRNA(glu) + 16 L-histidyl-tRNA(his) + 25 L-isoleucyl-tRNA(ile) + 38 L-leucyl-tRNA(leu) + 35 L-lysyl-tRNA(lys) + 7 L-methionyl-tRNA(met) + 21 L-phenylalanyl-tRNA(phe) + 20 L-prolyl-tRNA(pro) + 43 L-seryl-tRNA(ser) + 25 L-threonyl-tRNA(thr) + 9 L-tryptophanyl-tRNA(trp) + 17 L-tyrosyl-tRNA(tyr) + 35 L-valyl-tRNA(val) → 1425 ADP + 1904 H+ + LPL + 1425 Pi + 34 tRNA(ala) + 22 tRNA(arg) + 20 tRNA(asn) + 22 tRNA(asp) + 10 tRNA(cys) + 13 tRNA(gln) + 31 tRNA(glu) + 32 tRNA(gly) + 16 tRNA(his) + 25 tRNA(ile) + 38 tRNA(leu) + 35 tRNA(lys) + 7 tRNA(met) + 21 tRNA(phe) + 20 tRNA(pro) + 43 tRNA(ser) + 25 tRNA(thr) + 9 tRNA(trp) + 17 tRNA(tyr) + 35 tRNA(val)  (cytosol) Closed in the default model.

24. PROTEIN_BS (MAR13078)
   0.6 alanine + 0.377 arginine + 0.2881 asparagine + 0.359 aspartate + 0.145 cysteine + 0.386 glutamate + 0.322 glutamine + 0.538 glycine + 0.143 histidine + 0.324 isoleucine + 0.564 leucine + 0.57 lysine + 0.138 methionine + 0.219 phenylalanine + 0.313 proline + 0.43 serine + 0.386 threonine + 0.044 tryptophan + 0.182 tyrosine + 0.416 valine → [protein]  (cytosol) Closed in the default model.